Reactions with no subsystem in an organism or community that the file does not name (part 32 of 113)
Subsystem of modelKMX_BGL (edkerk/pcSecYeastSpecies), a genome-scale metabolic model of an organism or community that the file does not name. It holds 17128 reactions and 738 genes.

- KLMA 50278 misf G6 -> KLMA 50278 misfolding in the cytoplasm. KLMA 50278 ERAD sec Dsk2p Rad23p Uba1p complex, no gene assigned.
- KLMA 50278 misfolding -> KLMA 50278 subunit in the cytoplasm. KLMA_50278_degradation_misfolding_c, no gene assigned.
- 794 ATP + 794 H2O + KLMA 50278 subunit -> 794 H+ + 794 ADP + 794 phosphate + 35 L-glycine + 53 L-serine + 30 L-glutamate + 14 L-glutamine + 23 L-aspartate + 37 L-alanine + 22 L-asparagine + 25 L-arginine + 34 L-threonine + 13 L-cysteine + 23 L-tryptophan + 17 L-methionine + 50 L-leucine + 41 L-valine + 46 L-isoleucine + 35 L-lysine + 25 L-proline + 6 L-histidine + 46 L-phenylalanine + 37 L-tyrosine in the cytoplasm. r_KLMA_50278_subunit_degradation, no gene assigned.
- KLMA_50278_misf -> KLMA_50278_misf2 in the endoplasmic reticulum. KLMA_50278_cycle_accumulation, no gene assigned.
- KLMA_50278[Golgi] -> KLMA 50278 mature[Golgi] in the Golgi. KLMA_50278 Mature, no gene assigned.
- KLMA_50284_M9_misf -> KLMA_50284_M9_misf_G1 in the endoplasmic reticulum. KLMA 50284 M9 ERAD2B, no gene assigned.
- KLMA_50284_M9_misf_G3 -> KLMA_50284_M9_misf_G4 in the endoplasmic reticulum. KLMA 50284 M9 GPImisfoldII, no gene assigned.
- KLMA_50284_M9_misf_G4 -> KLMA_50284_M9_misf_G5 in the endoplasmic reticulum. KLMA 50284 M9 sec Cue1p Ubc6p Ubc7p Hrd1p Hrd3p Der1p complex, no gene assigned.
- KLMA_50284_M9_misf_G4 -> KLMA_50284_M9_misf_G5 in the endoplasmic reticulum. KLMA 50284 M9 ERADM2 sec Cue1p Ubc6p Ubc7p Doa10p complex, no gene assigned.
- KLMA 50284 misfolding -> KLMA 50284 subunit in the cytoplasm. KLMA_50284_degradation_misfolding_c, no gene assigned.
- 384 ATP + 384 H2O + KLMA 50284 subunit -> 384 H+ + 384 ADP + 384 phosphate + 14 L-glycine + 15 L-serine + 15 L-glutamate + 13 L-glutamine + 8 L-aspartate + 22 L-alanine + 8 L-asparagine + 9 L-arginine + 12 L-threonine + 6 L-cysteine + 11 L-tryptophan + 11 L-methionine + 30 L-leucine + 15 L-valine + 13 L-isoleucine + 17 L-lysine + 15 L-proline + 17 L-histidine + 27 L-phenylalanine + 19 L-tyrosine in the cytoplasm. r_KLMA_50284_subunit_degradation, no gene assigned.
- KLMA_50284_M9_misf -> KLMA_50284_M9_misf2 in the endoplasmic reticulum. KLMA 50284 M9 cycle accumulation, no gene assigned.
- GDP-alpha-D-mannose[Golgi] + KLMA 50284 M8[Golgi] -> GDP[Golgi] + KLMA 50284 M8 GNG G1[Golgi] in the Golgi. KLMA 50284 M8 GLNG Golgi N linked glycosylation I sec Och1p complex, no gene assigned.
- GDP-alpha-D-mannose[Golgi] + KLMA 50284 M8 GNG G1[Golgi] -> GDP[Golgi] + KLMA 50284 M8 GNG G2[Golgi] in the Golgi. KLMA 50284 M8 GLNG Golgi N linked glycosylation II sec MPOLI complex, no gene assigned.
- 7.8 GDP-alpha-D-mannose[Golgi] + KLMA 50284 M8 GNG G2[Golgi] -> 7.8 GDP[Golgi] + KLMA 50284 M8 GNG G3[Golgi] in the Golgi. KLMA 50284 M8 GLNG Golgi N linked glycosylation III sec MPoLII complex, no gene assigned.
- GDP-alpha-D-mannose[Golgi] + KLMA 50284 M8 GNG G3[Golgi] -> GDP[Golgi] + KLMA 50284 M8 GNG G4[Golgi] in the Golgi. KLMA 50284 M8 GLNG Golgi N linked glycosylation II sec Mnn1p Mnn2p Mnn5p complex, no gene assigned.
- KLMA 50284 M8 GNG G4[Golgi] -> KLMA 50284 M8 GNG G4 mature[Golgi] in the Golgi. KLMA_50284_M8_GNG_G4 Mature, no gene assigned.
- KLMA_50284_mature -> KLMA_50284_folding in the endoplasmic reticulum. KLMA_50284_M8_GNG_G4_mature_GLER3_final demand, no gene assigned.
- KLMA_50290_M9_misf -> KLMA_50290_M9_misf_G1 in the endoplasmic reticulum. KLMA 50290 M9 ERAD2B, no gene assigned.
- KLMA_50290_M9_misf_G3 -> KLMA_50290_M9_misf_G4 in the endoplasmic reticulum. KLMA 50290 M9 GPImisfoldII, no gene assigned.
- KLMA_50290_M9_misf_G4 -> KLMA_50290_M9_misf_G5 in the endoplasmic reticulum. KLMA_50290_M9_Survaliancecplx formation of misfoled protein_Yos9p_Hrd3p_Hrd1p_Usa1p_Der1p, no gene assigned.
- KLMA 50290 misfolding -> KLMA 50290 subunit in the cytoplasm. KLMA_50290_degradation_misfolding_c, no gene assigned.
- 1842 ATP + 1842 H2O + KLMA 50290 subunit -> 1842 H+ + 1842 ADP + 1842 phosphate + 69 L-glycine + 156 L-serine + 91 L-glutamate + 41 L-glutamine + 74 L-aspartate + 77 L-alanine + 75 L-asparagine + 62 L-arginine + 74 L-threonine + 20 L-cysteine + 17 L-tryptophan + 25 L-methionine + 140 L-leucine + 88 L-valine + 103 L-isoleucine + 80 L-lysine + 62 L-proline + 26 L-histidine + 83 L-phenylalanine + 55 L-tyrosine in the cytoplasm. r_KLMA_50290_subunit_degradation, no gene assigned.
- KLMA_50290_M9_misf -> KLMA_50290_M9_misf2 in the endoplasmic reticulum. KLMA 50290 M9 cycle accumulation, no gene assigned.
- 8 GDP-alpha-D-mannose[Golgi] + KLMA 50290 M8[Golgi] -> 8 GDP[Golgi] + KLMA 50290 M8 GNG G1[Golgi] in the Golgi. KLMA 50290 M8 GLNG Golgi N linked glycosylation I sec Och1p complex, no gene assigned.
- 8 GDP-alpha-D-mannose[Golgi] + KLMA 50290 M8 GNG G1[Golgi] -> 8 GDP[Golgi] + KLMA 50290 M8 GNG G2[Golgi] in the Golgi. KLMA 50290 M8 GLNG Golgi N linked glycosylation II sec MPOLI complex, no gene assigned.
- 62.4 GDP-alpha-D-mannose[Golgi] + KLMA 50290 M8 GNG G2[Golgi] -> 62.4 GDP[Golgi] + KLMA 50290 M8 GNG G3[Golgi] in the Golgi. KLMA 50290 M8 GLNG Golgi N linked glycosylation III sec MPoLII complex, no gene assigned.
- 8 GDP-alpha-D-mannose[Golgi] + KLMA 50290 M8 GNG G3[Golgi] -> 8 GDP[Golgi] + KLMA 50290 M8 GNG G4[Golgi] in the Golgi. KLMA 50290 M8 GLNG Golgi N linked glycosylation II sec Mnn1p Mnn2p Mnn5p complex, no gene assigned.
- KLMA 50290 M8 GNG G4[Golgi] -> KLMA 50290 M8 GNG G4 mature[Golgi] in the Golgi. KLMA_50290_M8_GNG_G4 Mature, no gene assigned.
- KLMA 50295 peptide -> KLMA 50295 folding in the nucleus. KLMA_50295 folding into n, no gene assigned.
- KLMA 50295 folding -> KLMA 50295 misfolding in the nucleus. KLMA_50295 Misfolding, no gene assigned.
- KLMA 50295 misfolding -> KLMA 50295 subunit in the nucleus. KLMA_50295 Misfolding, no gene assigned.
- KLMA 50297 peptide -> KLMA 50297 folding in the mitochondrion. KLMA_50297 folding into m, no gene assigned.
- KLMA 50297 folding -> KLMA 50297 misfolding in the mitochondrion. KLMA_50297 Misfolding, no gene assigned.
- KLMA 50297 misfolding -> KLMA 50297 subunit in the mitochondrion. KLMA_50297 Misfolding, no gene assigned.
- KLMA 50301 peptide -> KLMA 50301 folding in the mitochondrion. KLMA_50301 folding into m, no gene assigned.
- KLMA 50301 folding -> KLMA 50301 misfolding in the mitochondrion. KLMA_50301 Misfolding, no gene assigned.
- KLMA 50301 misfolding -> KLMA 50301 subunit in the mitochondrion. KLMA_50301 Misfolding, no gene assigned.
- KLMA_50327_OG_M1_M9_misf -> KLMA_50327_OG_M1_M9_misf_G1 in the endoplasmic reticulum. KLMA 50327 OG M1 M9 ERAD2B, no gene assigned.
- KLMA_50327_OG_M1_M9_misf_G3 -> KLMA_50327_OG_M1_M9_misf_G4 in the endoplasmic reticulum. KLMA 50327 OG M1 M9 GPImisfoldII, no gene assigned.
- KLMA_50327_OG_M1_M9_misf_G4 -> KLMA_50327_OG_M1_M9_misf_G5 in the endoplasmic reticulum. KLMA_50327_OG_M1_M9_Survaliancecplx formation of misfoled protein_Yos9p_Hrd3p_Hrd1p_Usa1p_Der1p, no gene assigned.
- KLMA 50327 misfolding -> KLMA 50327 subunit in the cytoplasm. KLMA_50327_degradation_misfolding_c, no gene assigned.
- 750 ATP + 750 H2O + KLMA 50327 subunit -> 750 H+ + 750 ADP + 750 phosphate + 43 L-glycine + 45 L-serine + 22 L-glutamate + 15 L-glutamine + 24 L-aspartate + 38 L-alanine + 28 L-asparagine + 14 L-arginine + 29 L-threonine + 14 L-cysteine + 14 L-tryptophan + 13 L-methionine + 64 L-leucine + 49 L-valine + 39 L-isoleucine + 30 L-lysine + 19 L-proline + 11 L-histidine + 42 L-phenylalanine + 25 L-tyrosine in the cytoplasm. r_KLMA_50327_subunit_degradation, no gene assigned.
- KLMA_50327_OG_M1_M9_misf -> KLMA_50327_OG_M1_M9_misf2 in the endoplasmic reticulum. KLMA 50327 OG M1 M9 cycle accumulation, no gene assigned.
- 5 GDP-alpha-D-mannose[Golgi] + KLMA 50327 OG M1 M8[Golgi] -> 5 GDP[Golgi] + KLMA 50327 OG M1 M8 GNG G1[Golgi] in the Golgi. KLMA 50327 OG M1 M8 GLNG Golgi N linked glycosylation I sec Och1p complex, no gene assigned.
- 5 GDP-alpha-D-mannose[Golgi] + KLMA 50327 OG M1 M8 GNG G1[Golgi] -> 5 GDP[Golgi] + KLMA 50327 OG M1 M8 GNG G2[Golgi] in the Golgi. KLMA 50327 OG M1 M8 GLNG Golgi N linked glycosylation II sec MPOLI complex, no gene assigned.
- 39 GDP-alpha-D-mannose[Golgi] + KLMA 50327 OG M1 M8 GNG G2[Golgi] -> 39 GDP[Golgi] + KLMA 50327 OG M1 M8 GNG G3[Golgi] in the Golgi. KLMA 50327 OG M1 M8 GLNG Golgi N linked glycosylation III sec MPoLII complex, no gene assigned.
- 5 GDP-alpha-D-mannose[Golgi] + KLMA 50327 OG M1 M8 GNG G3[Golgi] -> 5 GDP[Golgi] + KLMA 50327 OG M1 M8 GNG G4[Golgi] in the Golgi. KLMA 50327 OG M1 M8 GLNG Golgi N linked glycosylation II sec Mnn1p Mnn2p Mnn5p complex, no gene assigned.
- 3 GDP-alpha-D-mannose[Golgi] + KLMA 50327 OG M1 M8 GNG G4[Golgi] -> 3 GDP[Golgi] + KLMA 50327 OG M1 M8 GNG G4 GOG G1[Golgi] in the Golgi. KLMA 50327 OG M1 M8 GNG G4 GLOG Golgi O linked manosylation I sec Kre2p ktr1p ktr3p complex, no gene assigned.
- 2 GDP-alpha-D-mannose[Golgi] + KLMA 50327 OG M1 M8 GNG G4 GOG G1[Golgi] -> 2 GDP[Golgi] + KLMA 50327 OG M1 M8 GNG G4 GOG G2[Golgi] in the Golgi. KLMA 50327 OG M1 M8 GNG G4 GLOG Golgi O linked manosylation II sec Mnn1p complex, no gene assigned.
- KLMA 50327 OG M1 M8 GNG G4 GOG G2[Golgi] -> KLMA 50327 OG M1 M8 GNG G4 GOG G2 mature[Golgi] in the Golgi. KLMA_50327_OG_M1_M8_GNG_G4_GOG_G2 Mature, no gene assigned.
- KLMA_50332_misf -> KLMA_50332_misf_G1 in the endoplasmic reticulum. KLMA_50332_ERAD2B, no gene assigned.
- KLMA_50332_misf_G1 -> KLMA_50332_misf_G2 in the endoplasmic reticulum. KLMA_50332_ER no real function3, no gene assigned.
- KLMA_50332_misf_G2 -> KLMA_50332_misf_G3 in the endoplasmic reticulum. KLMA_50332_ER no real function4, no gene assigned.
- KLMA_50332_misf_G3 -> KLMA_50332_misf_G4 in the endoplasmic reticulum. KLMA 50332 GPImisfoldII, no gene assigned.
- KLMA_50332_misf_G4 -> KLMA_50332_misf_G5 in the endoplasmic reticulum. KLMA_50332_Survaliancecplx formation of misfoled protein_Yos9p_Hrd3p_Hrd1p_Usa1p_Der1p, no gene assigned.
- KLMA 50332 misf G6 -> KLMA 50332 misfolding in the cytoplasm. KLMA 50332 ERAD sec Dsk2p Rad23p Uba1p complex, no gene assigned.
- KLMA 50332 misfolding -> KLMA 50332 subunit in the cytoplasm. KLMA_50332_degradation_misfolding_c, no gene assigned.
- 768 ATP + 768 H2O + KLMA 50332 subunit -> 768 H+ + 768 ADP + 768 phosphate + 37 L-glycine + 39 L-serine + 31 L-glutamate + 16 L-glutamine + 32 L-aspartate + 39 L-alanine + 32 L-asparagine + 26 L-arginine + 33 L-threonine + 7 L-cysteine + 24 L-tryptophan + 14 L-methionine + 55 L-leucine + 46 L-valine + 29 L-isoleucine + 40 L-lysine + 15 L-proline + 8 L-histidine + 37 L-phenylalanine + 32 L-tyrosine in the cytoplasm. r_KLMA_50332_subunit_degradation, no gene assigned.
- KLMA_50332_misf -> KLMA_50332_misf2 in the endoplasmic reticulum. KLMA_50332_cycle_accumulation, no gene assigned.
- KLMA_50332[Golgi] -> KLMA 50332 mature[Golgi] in the Golgi. KLMA_50332 Mature, no gene assigned.
- KLMA 50333 peptide -> KLMA 50333 folding in the mitochondrion. KLMA_50333 folding into m, no gene assigned.
- KLMA 50333 folding -> KLMA 50333 misfolding in the mitochondrion. KLMA_50333 Misfolding, no gene assigned.
- KLMA 50333 misfolding -> KLMA 50333 subunit in the mitochondrion. KLMA_50333 Misfolding, no gene assigned.
- KLMA_50360_misf -> KLMA_50360_misf_G1 in the endoplasmic reticulum. KLMA_50360_ERAD2B, no gene assigned.
- KLMA_50360_misf_G1 -> KLMA_50360_misf_G2 in the endoplasmic reticulum. KLMA_50360_ER no real function3, no gene assigned.
- KLMA_50360_misf_G2 -> KLMA_50360_misf_G3 in the endoplasmic reticulum. KLMA_50360_ER no real function4, no gene assigned.
- KLMA_50360_misf_G3 -> KLMA_50360_misf_G4 in the endoplasmic reticulum. KLMA 50360 GPImisfoldII, no gene assigned.
- KLMA_50360_misf_G4 -> KLMA_50360_misf_G5 in the endoplasmic reticulum. KLMA_50360_Survaliancecplx formation of misfoled protein_Yos9p_Hrd3p_Hrd1p_Usa1p_Der1p, no gene assigned.
- KLMA 50360 misf G6 -> KLMA 50360 misfolding in the cytoplasm. KLMA 50360 ERAD sec Dsk2p Rad23p Uba1p complex, no gene assigned.
- KLMA 50360 misfolding -> KLMA 50360 subunit in the cytoplasm. KLMA_50360_degradation_misfolding_c, no gene assigned.
- 735 ATP + 735 H2O + KLMA 50360 subunit -> 735 H+ + 735 ADP + 735 phosphate + 53 L-glycine + 46 L-serine + 24 L-glutamate + 16 L-glutamine + 19 L-aspartate + 41 L-alanine + 16 L-asparagine + 18 L-arginine + 37 L-threonine + 14 L-cysteine + 13 L-tryptophan + 21 L-methionine + 41 L-leucine + 51 L-valine + 41 L-isoleucine + 27 L-lysine + 19 L-proline + 4 L-histidine + 42 L-phenylalanine + 24 L-tyrosine in the cytoplasm. r_KLMA_50360_subunit_degradation, no gene assigned.
- KLMA_50360_misf -> KLMA_50360_misf2 in the endoplasmic reticulum. KLMA_50360_cycle_accumulation, no gene assigned.
- KLMA_50360[Golgi] -> KLMA 50360 mature[Golgi] in the Golgi. KLMA_50360 Mature, no gene assigned.
- KLMA_50361_misf -> KLMA_50361_misf_G1 in the endoplasmic reticulum. KLMA_50361_ERAD2B, no gene assigned.
- KLMA_50361_misf_G1 -> KLMA_50361_misf_G2 in the endoplasmic reticulum. KLMA_50361_ER no real function3, no gene assigned.
- KLMA_50361_misf_G2 -> KLMA_50361_misf_G3 in the endoplasmic reticulum. KLMA_50361_ER no real function4, no gene assigned.
- KLMA_50361_misf_G3 -> KLMA_50361_misf_G4 in the endoplasmic reticulum. KLMA 50361 GPImisfoldII, no gene assigned.
- KLMA_50361_misf_G4 -> KLMA_50361_misf_G5 in the endoplasmic reticulum. KLMA_50361_Survaliancecplx formation of misfoled protein_Yos9p_Hrd3p_Hrd1p_Usa1p_Der1p, no gene assigned.
- KLMA 50361 misf G6 -> KLMA 50361 misfolding in the cytoplasm. KLMA 50361 ERAD sec Dsk2p Rad23p Uba1p complex, no gene assigned.
- KLMA 50361 misfolding -> KLMA 50361 subunit in the cytoplasm. KLMA_50361_degradation_misfolding_c, no gene assigned.
- 741 ATP + 741 H2O + KLMA 50361 subunit -> 741 H+ + 741 ADP + 741 phosphate + 51 L-glycine + 43 L-serine + 21 L-glutamate + 16 L-glutamine + 21 L-aspartate + 45 L-alanine + 18 L-asparagine + 20 L-arginine + 36 L-threonine + 14 L-cysteine + 13 L-tryptophan + 22 L-methionine + 39 L-leucine + 49 L-valine + 45 L-isoleucine + 26 L-lysine + 19 L-proline + 7 L-histidine + 42 L-phenylalanine + 24 L-tyrosine in the cytoplasm. r_KLMA_50361_subunit_degradation, no gene assigned.
- KLMA_50361_misf -> KLMA_50361_misf2 in the endoplasmic reticulum. KLMA_50361_cycle_accumulation, no gene assigned.
- KLMA_50361[Golgi] -> KLMA 50361 mature[Golgi] in the Golgi. KLMA_50361 Mature, no gene assigned.
- KLMA_50362_misf -> KLMA_50362_misf_G1 in the endoplasmic reticulum. KLMA_50362_ERAD2B, no gene assigned.
- KLMA_50362_misf_G1 -> KLMA_50362_misf_G2 in the endoplasmic reticulum. KLMA_50362_ER no real function3, no gene assigned.
- KLMA_50362_misf_G2 -> KLMA_50362_misf_G3 in the endoplasmic reticulum. KLMA_50362_ER no real function4, no gene assigned.
- KLMA_50362_misf_G3 -> KLMA_50362_misf_G4 in the endoplasmic reticulum. KLMA 50362 GPImisfoldII, no gene assigned.
- KLMA_50362_misf_G4 -> KLMA_50362_misf_G5 in the endoplasmic reticulum. KLMA_50362_Survaliancecplx formation of misfoled protein_Yos9p_Hrd3p_Hrd1p_Usa1p_Der1p, no gene assigned.
- KLMA 50362 misf G6 -> KLMA 50362 misfolding in the cytoplasm. KLMA 50362 ERAD sec Dsk2p Rad23p Uba1p complex, no gene assigned.
- KLMA 50362 misfolding -> KLMA 50362 subunit in the cytoplasm. KLMA_50362_degradation_misfolding_c, no gene assigned.
- 534 ATP + 534 H2O + KLMA 50362 subunit -> 534 H+ + 534 ADP + 534 phosphate + 36 L-glycine + 31 L-serine + 16 L-glutamate + 11 L-glutamine + 13 L-aspartate + 28 L-alanine + 9 L-asparagine + 15 L-arginine + 26 L-threonine + 11 L-cysteine + 12 L-tryptophan + 15 L-methionine + 35 L-leucine + 39 L-valine + 26 L-isoleucine + 20 L-lysine + 15 L-proline + 4 L-histidine + 30 L-phenylalanine + 20 L-tyrosine in the cytoplasm. r_KLMA_50362_subunit_degradation, no gene assigned.
- KLMA_50362_misf -> KLMA_50362_misf2 in the endoplasmic reticulum. KLMA_50362_cycle_accumulation, no gene assigned.
- KLMA_50362[Golgi] -> KLMA 50362 mature[Golgi] in the Golgi. KLMA_50362 Mature, no gene assigned.
- KLMA_50363_misf -> KLMA_50363_misf_G1 in the endoplasmic reticulum. KLMA_50363_ERAD2B, no gene assigned.
- KLMA_50363_misf_G1 -> KLMA_50363_misf_G2 in the endoplasmic reticulum. KLMA_50363_ER no real function3, no gene assigned.
- KLMA_50363_misf_G2 -> KLMA_50363_misf_G3 in the endoplasmic reticulum. KLMA_50363_ER no real function4, no gene assigned.
- KLMA_50363_misf_G3 -> KLMA_50363_misf_G4 in the endoplasmic reticulum. KLMA 50363 GPImisfoldII, no gene assigned.
- KLMA_50363_misf_G4 -> KLMA_50363_misf_G5 in the endoplasmic reticulum. KLMA_50363_Survaliancecplx formation of misfoled protein_Yos9p_Hrd3p_Hrd1p_Usa1p_Der1p, no gene assigned.
- KLMA 50363 misf G6 -> KLMA 50363 misfolding in the cytoplasm. KLMA 50363 ERAD sec Dsk2p Rad23p Uba1p complex, no gene assigned.
- KLMA 50363 misfolding -> KLMA 50363 subunit in the cytoplasm. KLMA_50363_degradation_misfolding_c, no gene assigned.
- 741 ATP + 741 H2O + KLMA 50363 subunit -> 741 H+ + 741 ADP + 741 phosphate + 49 L-glycine + 43 L-serine + 24 L-glutamate + 15 L-glutamine + 22 L-aspartate + 40 L-alanine + 23 L-asparagine + 24 L-arginine + 35 L-threonine + 16 L-cysteine + 12 L-tryptophan + 21 L-methionine + 39 L-leucine + 44 L-valine + 46 L-isoleucine + 24 L-lysine + 18 L-proline + 7 L-histidine + 38 L-phenylalanine + 31 L-tyrosine in the cytoplasm. r_KLMA_50363_subunit_degradation, no gene assigned.
- KLMA_50363_misf -> KLMA_50363_misf2 in the endoplasmic reticulum. KLMA_50363_cycle_accumulation, no gene assigned.
- KLMA_50363[Golgi] -> KLMA 50363 mature[Golgi] in the Golgi. KLMA_50363 Mature, no gene assigned.
- KLMA_50364_misf -> KLMA_50364_misf_G1 in the endoplasmic reticulum. KLMA_50364_ERAD2B, no gene assigned.
- KLMA_50364_misf_G1 -> KLMA_50364_misf_G2 in the endoplasmic reticulum. KLMA_50364_ER no real function3, no gene assigned.
- KLMA_50364_misf_G2 -> KLMA_50364_misf_G3 in the endoplasmic reticulum. KLMA_50364_ER no real function4, no gene assigned.
- KLMA_50364_misf_G3 -> KLMA_50364_misf_G4 in the endoplasmic reticulum. KLMA 50364 GPImisfoldII, no gene assigned.
- KLMA_50364_misf_G4 -> KLMA_50364_misf_G5 in the endoplasmic reticulum. KLMA_50364_Survaliancecplx formation of misfoled protein_Yos9p_Hrd3p_Hrd1p_Usa1p_Der1p, no gene assigned.
- KLMA 50364 misf G6 -> KLMA 50364 misfolding in the cytoplasm. KLMA 50364 ERAD sec Dsk2p Rad23p Uba1p complex, no gene assigned.
- KLMA 50364 misfolding -> KLMA 50364 subunit in the cytoplasm. KLMA_50364_degradation_misfolding_c, no gene assigned.
- 730 ATP + 730 H2O + KLMA 50364 subunit -> 730 H+ + 730 ADP + 730 phosphate + 52 L-glycine + 42 L-serine + 24 L-glutamate + 12 L-glutamine + 20 L-aspartate + 32 L-alanine + 19 L-asparagine + 24 L-arginine + 34 L-threonine + 14 L-cysteine + 12 L-tryptophan + 20 L-methionine + 47 L-leucine + 48 L-valine + 46 L-isoleucine + 27 L-lysine + 17 L-proline + 9 L-histidine + 37 L-phenylalanine + 27 L-tyrosine in the cytoplasm. r_KLMA_50364_subunit_degradation, no gene assigned.
- KLMA_50364_misf -> KLMA_50364_misf2 in the endoplasmic reticulum. KLMA_50364_cycle_accumulation, no gene assigned.
- KLMA_50364[Golgi] -> KLMA 50364 mature[Golgi] in the Golgi. KLMA_50364 Mature, no gene assigned.
- KLMA_50368_OG_M1_M9_misf -> KLMA_50368_OG_M1_M9_misf_G1 in the endoplasmic reticulum. KLMA 50368 OG M1 M9 ERAD2B, no gene assigned.
- KLMA_50368_OG_M1_M9_misf_G3 -> KLMA_50368_OG_M1_M9_misf_G4 in the endoplasmic reticulum. KLMA 50368 OG M1 M9 GPImisfoldII, no gene assigned.
- KLMA_50368_OG_M1_M9_misf_G4 -> KLMA_50368_OG_M1_M9_misf_G5 in the endoplasmic reticulum. KLMA_50368_OG_M1_M9_Survaliancecplx formation of misfoled protein_Yos9p_Hrd3p_Hrd1p_Usa1p_Der1p, no gene assigned.
- KLMA 50368 misfolding -> KLMA 50368 subunit in the cytoplasm. KLMA_50368_degradation_misfolding_c, no gene assigned.
- 2366 ATP + 2366 H2O + KLMA 50368 subunit -> 2366 H+ + 2366 ADP + 2366 phosphate + 88 L-glycine + 184 L-serine + 107 L-glutamate + 176 L-glutamine + 85 L-aspartate + 128 L-alanine + 112 L-asparagine + 53 L-arginine + 103 L-threonine + 6 L-cysteine + 14 L-tryptophan + 35 L-methionine + 143 L-leucine + 79 L-valine + 68 L-isoleucine + 108 L-lysine + 190 L-proline + 26 L-histidine + 76 L-phenylalanine + 40 L-tyrosine in the cytoplasm. r_KLMA_50368_subunit_degradation, no gene assigned.
- KLMA_50368_OG_M1_M9_misf -> KLMA_50368_OG_M1_M9_misf2 in the endoplasmic reticulum. KLMA 50368 OG M1 M9 cycle accumulation, no gene assigned.
- 11 GDP-alpha-D-mannose[Golgi] + KLMA 50368 OG M1 M8[Golgi] -> 11 GDP[Golgi] + KLMA 50368 OG M1 M8 GNG G1[Golgi] in the Golgi. KLMA 50368 OG M1 M8 GLNG Golgi N linked glycosylation I sec Och1p complex, no gene assigned.
- 11 GDP-alpha-D-mannose[Golgi] + KLMA 50368 OG M1 M8 GNG G1[Golgi] -> 11 GDP[Golgi] + KLMA 50368 OG M1 M8 GNG G2[Golgi] in the Golgi. KLMA 50368 OG M1 M8 GLNG Golgi N linked glycosylation II sec MPOLI complex, no gene assigned.
- 85.8 GDP-alpha-D-mannose[Golgi] + KLMA 50368 OG M1 M8 GNG G2[Golgi] -> 85.8 GDP[Golgi] + KLMA 50368 OG M1 M8 GNG G3[Golgi] in the Golgi. KLMA 50368 OG M1 M8 GLNG Golgi N linked glycosylation III sec MPoLII complex, no gene assigned.
- 11 GDP-alpha-D-mannose[Golgi] + KLMA 50368 OG M1 M8 GNG G3[Golgi] -> 11 GDP[Golgi] + KLMA 50368 OG M1 M8 GNG G4[Golgi] in the Golgi. KLMA 50368 OG M1 M8 GLNG Golgi N linked glycosylation II sec Mnn1p Mnn2p Mnn5p complex, no gene assigned.
- 18 GDP-alpha-D-mannose[Golgi] + KLMA 50368 OG M1 M8 GNG G4[Golgi] -> 18 GDP[Golgi] + KLMA 50368 OG M1 M8 GNG G4 GOG G1[Golgi] in the Golgi. KLMA 50368 OG M1 M8 GNG G4 GLOG Golgi O linked manosylation I sec Kre2p ktr1p ktr3p complex, no gene assigned.
- 12 GDP-alpha-D-mannose[Golgi] + KLMA 50368 OG M1 M8 GNG G4 GOG G1[Golgi] -> 12 GDP[Golgi] + KLMA 50368 OG M1 M8 GNG G4 GOG G2[Golgi] in the Golgi. KLMA 50368 OG M1 M8 GNG G4 GLOG Golgi O linked manosylation II sec Mnn1p complex, no gene assigned.
- KLMA 50368 OG M1 M8 GNG G4 GOG G2[Golgi] -> KLMA 50368 OG M1 M8 GNG G4 GOG G2 mature[Golgi] in the Golgi. KLMA_50368_OG_M1_M8_GNG_G4_GOG_G2 Mature, no gene assigned.
- KLMA_50381_M9_misf -> KLMA_50381_M9_misf_G1 in the endoplasmic reticulum. KLMA 50381 M9 ERAD2B, no gene assigned.
- KLMA_50381_M9_misf_G3 -> KLMA_50381_M9_misf_G4 in the endoplasmic reticulum. KLMA 50381 M9 GPImisfoldII, no gene assigned.
- KLMA_50381_M9_misf_G4 -> KLMA_50381_M9_misf_G5 in the endoplasmic reticulum. KLMA_50381_M9_Survaliancecplx formation of misfoled protein_Yos9p_Hrd3p_Hrd1p_Usa1p_Der1p, no gene assigned.
- KLMA 50381 misfolding -> KLMA 50381 subunit in the cytoplasm. KLMA_50381_degradation_misfolding_c, no gene assigned.
- 828 ATP + 828 H2O + KLMA 50381 subunit -> 828 H+ + 828 ADP + 828 phosphate + 40 L-glycine + 55 L-serine + 42 L-glutamate + 20 L-glutamine + 45 L-aspartate + 21 L-alanine + 44 L-asparagine + 25 L-arginine + 27 L-threonine + 9 L-cysteine + 11 L-tryptophan + 22 L-methionine + 58 L-leucine + 24 L-valine + 40 L-isoleucine + 49 L-lysine + 29 L-proline + 20 L-histidine + 37 L-phenylalanine + 20 L-tyrosine in the cytoplasm. r_KLMA_50381_subunit_degradation, no gene assigned.
- KLMA_50381_M9_misf -> KLMA_50381_M9_misf2 in the endoplasmic reticulum. KLMA 50381 M9 cycle accumulation, no gene assigned.
- 3 GDP-alpha-D-mannose[Golgi] + KLMA 50381 M8[Golgi] -> 3 GDP[Golgi] + KLMA 50381 M8 GNG G1[Golgi] in the Golgi. KLMA 50381 M8 GLNG Golgi N linked glycosylation I sec Och1p complex, no gene assigned.
- 3 GDP-alpha-D-mannose[Golgi] + KLMA 50381 M8 GNG G1[Golgi] -> 3 GDP[Golgi] + KLMA 50381 M8 GNG G2[Golgi] in the Golgi. KLMA 50381 M8 GLNG Golgi N linked glycosylation II sec MPOLI complex, no gene assigned.
- 23.4 GDP-alpha-D-mannose[Golgi] + KLMA 50381 M8 GNG G2[Golgi] -> 23.4 GDP[Golgi] + KLMA 50381 M8 GNG G3[Golgi] in the Golgi. KLMA 50381 M8 GLNG Golgi N linked glycosylation III sec MPoLII complex, no gene assigned.
- 3 GDP-alpha-D-mannose[Golgi] + KLMA 50381 M8 GNG G3[Golgi] -> 3 GDP[Golgi] + KLMA 50381 M8 GNG G4[Golgi] in the Golgi. KLMA 50381 M8 GLNG Golgi N linked glycosylation II sec Mnn1p Mnn2p Mnn5p complex, no gene assigned.
- KLMA 50381 M8 GNG G4[Golgi] -> KLMA 50381 M8 GNG G4 mature[Golgi] in the Golgi. KLMA_50381_M8_GNG_G4 Mature, no gene assigned.
- KLMA 50381 M8 GNG G4 mature[Golgi] -> KLMA 50381 folding[Golgi] in the Golgi. KLMA 50381 M8 GNG G4 mature transportFromGolgiToOthercompartment, no gene assigned.
- KLMA_50390_OG_M1_misf -> KLMA_50390_OG_M1_misf_G1 in the endoplasmic reticulum. KLMA 50390 OG M1 ERAD2B, no gene assigned.
- KLMA_50390_OG_M1_misf_G1 -> KLMA_50390_OG_M1_misf_G2 in the endoplasmic reticulum. KLMA_50390_OG_M1_ER no real function3, no gene assigned.
- KLMA_50390_OG_M1_misf_G2 -> KLMA_50390_OG_M1_misf_G3 in the endoplasmic reticulum. KLMA_50390_OG_M1_ER no real function4, no gene assigned.
- KLMA_50390_OG_M1_misf_G3 -> KLMA_50390_OG_M1_misf_G4 in the endoplasmic reticulum. KLMA 50390 OG M1 GPImisfoldII, no gene assigned.
- KLMA_50390_OG_M1_misf_G4 -> KLMA_50390_OG_M1_misf_G5 in the endoplasmic reticulum. KLMA 50390 OG M1 sec Cue1p Ubc6p Ubc7p Hrd1p Hrd3p Der1p complex, no gene assigned.
- KLMA_50390_OG_M1_misf_G4 -> KLMA_50390_OG_M1_misf_G5 in the endoplasmic reticulum. KLMA 50390 OG M1 ERADM2 sec Cue1p Ubc6p Ubc7p Doa10p complex, no gene assigned.
- KLMA 50390 misfolding -> KLMA 50390 subunit in the cytoplasm. KLMA_50390_degradation_misfolding_c, no gene assigned.
- 535 ATP + 535 H2O + KLMA 50390 subunit -> 535 H+ + 535 ADP + 535 phosphate + 21 L-glycine + 40 L-serine + 30 L-glutamate + 12 L-glutamine + 27 L-aspartate + 22 L-alanine + 21 L-asparagine + 15 L-arginine + 29 L-threonine + 7 L-tryptophan + 2 L-methionine + 37 L-leucine + 36 L-valine + 26 L-isoleucine + 23 L-lysine + 14 L-proline + 8 L-histidine + 23 L-phenylalanine + 20 L-tyrosine in the cytoplasm. r_KLMA_50390_subunit_degradation, no gene assigned.
- KLMA_50390_OG_M1_misf -> KLMA_50390_OG_M1_misf2 in the endoplasmic reticulum. KLMA 50390 OG M1 cycle accumulation, no gene assigned.
- 3 GDP-alpha-D-mannose[Golgi] + KLMA 50390 OG M1[Golgi] -> 3 GDP[Golgi] + KLMA 50390 OG M1 GOG G1[Golgi] in the Golgi. KLMA 50390 OG M1 GLOG Golgi O linked manosylation I sec Kre2p ktr1p ktr3p complex, no gene assigned.
- 2 GDP-alpha-D-mannose[Golgi] + KLMA 50390 OG M1 GOG G1[Golgi] -> 2 GDP[Golgi] + KLMA 50390 OG M1 GOG G2[Golgi] in the Golgi. KLMA 50390 OG M1 GLOG Golgi O linked manosylation II sec Mnn1p complex, no gene assigned.
- KLMA 50390 OG M1 GOG G2[Golgi] -> KLMA 50390 OG M1 GOG G2 mature[Golgi] in the Golgi. KLMA_50390_OG_M1_GOG_G2 Mature, no gene assigned.
- KLMA_50396_misf -> KLMA_50396_misf_G1 in the endoplasmic reticulum. KLMA_50396_ERAD2B, no gene assigned.
- KLMA_50396_misf_G1 -> KLMA_50396_misf_G2 in the endoplasmic reticulum. KLMA_50396_ER no real function3, no gene assigned.
- KLMA_50396_misf_G2 -> KLMA_50396_misf_G3 in the endoplasmic reticulum. KLMA_50396_ER no real function4, no gene assigned.
- KLMA_50396_misf_G3 -> KLMA_50396_misf_G4 in the endoplasmic reticulum. KLMA 50396 GPImisfoldII, no gene assigned.
- KLMA_50396_misf_G4 -> KLMA_50396_misf_G5 in the endoplasmic reticulum. KLMA_50396_Survaliancecplx formation of misfoled protein_Yos9p_Hrd3p_Hrd1p_Usa1p_Der1p, no gene assigned.
- KLMA 50396 misf G6 -> KLMA 50396 misfolding in the cytoplasm. KLMA 50396 ERAD sec Dsk2p Rad23p Uba1p complex, no gene assigned.
- KLMA 50396 misfolding -> KLMA 50396 subunit in the cytoplasm. KLMA_50396_degradation_misfolding_c, no gene assigned.
- 479 ATP + 479 H2O + KLMA 50396 subunit -> 479 H+ + 479 ADP + 479 phosphate + 33 L-glycine + 34 L-serine + 16 L-glutamate + 11 L-glutamine + 13 L-aspartate + 22 L-alanine + 13 L-asparagine + 14 L-arginine + 24 L-threonine + 4 L-cysteine + 4 L-tryptophan + 10 L-methionine + 39 L-leucine + 27 L-valine + 22 L-isoleucine + 22 L-lysine + 18 L-proline + 10 L-histidine + 15 L-phenylalanine + 19 L-tyrosine in the cytoplasm. r_KLMA_50396_subunit_degradation, no gene assigned.
- KLMA_50396_misf -> KLMA_50396_misf2 in the endoplasmic reticulum. KLMA_50396_cycle_accumulation, no gene assigned.
- KLMA_50396[Golgi] -> KLMA 50396 mature[Golgi] in the Golgi. KLMA_50396 Mature, no gene assigned.
- KLMA_50412_M9_misf -> KLMA_50412_M9_misf_G1 in the endoplasmic reticulum. KLMA 50412 M9 ERAD2B, no gene assigned.
- KLMA_50412_M9_misf_G3 -> KLMA_50412_M9_misf_G4 in the endoplasmic reticulum. KLMA 50412 M9 GPImisfoldII, no gene assigned.
- KLMA_50412_M9_misf_G4 -> KLMA_50412_M9_misf_G5 in the endoplasmic reticulum. KLMA_50412_M9_Survaliancecplx formation of misfoled protein_Yos9p_Hrd3p_Hrd1p_Usa1p_Der1p, no gene assigned.
- KLMA 50412 misfolding -> KLMA 50412 subunit in the cytoplasm. KLMA_50412_degradation_misfolding_c, no gene assigned.
- 283 ATP + 283 H2O + KLMA 50412 subunit -> 283 H+ + 283 ADP + 283 phosphate + 8 L-glycine + 12 L-serine + 15 L-glutamate + 7 L-glutamine + 19 L-aspartate + 14 L-alanine + 12 L-asparagine + 11 L-arginine + 7 L-threonine + 3 L-cysteine + 2 L-tryptophan + 3 L-methionine + 24 L-leucine + 10 L-valine + 13 L-isoleucine + 17 L-lysine + 14 L-proline + 6 L-histidine + 10 L-phenylalanine + 12 L-tyrosine in the cytoplasm. r_KLMA_50412_subunit_degradation, no gene assigned.
- KLMA_50412_M9_misf -> KLMA_50412_M9_misf2 in the endoplasmic reticulum. KLMA 50412 M9 cycle accumulation, no gene assigned.
- 2 GDP-alpha-D-mannose[Golgi] + KLMA 50412 M8[Golgi] -> 2 GDP[Golgi] + KLMA 50412 M8 GNG G1[Golgi] in the Golgi. KLMA 50412 M8 GLNG Golgi N linked glycosylation I sec Och1p complex, no gene assigned.
- 2 GDP-alpha-D-mannose[Golgi] + KLMA 50412 M8 GNG G1[Golgi] -> 2 GDP[Golgi] + KLMA 50412 M8 GNG G2[Golgi] in the Golgi. KLMA 50412 M8 GLNG Golgi N linked glycosylation II sec MPOLI complex, no gene assigned.
- 15.6 GDP-alpha-D-mannose[Golgi] + KLMA 50412 M8 GNG G2[Golgi] -> 15.6 GDP[Golgi] + KLMA 50412 M8 GNG G3[Golgi] in the Golgi. KLMA 50412 M8 GLNG Golgi N linked glycosylation III sec MPoLII complex, no gene assigned.
- 2 GDP-alpha-D-mannose[Golgi] + KLMA 50412 M8 GNG G3[Golgi] -> 2 GDP[Golgi] + KLMA 50412 M8 GNG G4[Golgi] in the Golgi. KLMA 50412 M8 GLNG Golgi N linked glycosylation II sec Mnn1p Mnn2p Mnn5p complex, no gene assigned.
- KLMA 50412 M8 GNG G4[Golgi] -> KLMA 50412 M8 GNG G4 mature[Golgi] in the Golgi. KLMA_50412_M8_GNG_G4 Mature, no gene assigned.
- KLMA_50433_misf -> KLMA_50433_misf_G1 in the endoplasmic reticulum. KLMA_50433_ERAD2B, no gene assigned.
- KLMA_50433_misf_G1 -> KLMA_50433_misf_G2 in the endoplasmic reticulum. KLMA_50433_ER no real function3, no gene assigned.
- KLMA_50433_misf_G2 -> KLMA_50433_misf_G3 in the endoplasmic reticulum. KLMA_50433_ER no real function4, no gene assigned.
- KLMA_50433_misf_G3 -> KLMA_50433_misf_G4 in the endoplasmic reticulum. KLMA 50433 GPImisfoldII, no gene assigned.
- KLMA_50433_misf_G4 -> KLMA_50433_misf_G5 in the endoplasmic reticulum. KLMA_50433_Survaliancecplx formation of misfoled protein_Yos9p_Hrd3p_Hrd1p_Usa1p_Der1p, no gene assigned.
- KLMA 50433 misf G6 -> KLMA 50433 misfolding in the cytoplasm. KLMA 50433 ERAD sec Dsk2p Rad23p Uba1p complex, no gene assigned.
- KLMA 50433 misfolding -> KLMA 50433 subunit in the cytoplasm. KLMA_50433_degradation_misfolding_c, no gene assigned.
- 409 ATP + 409 H2O + KLMA 50433 subunit -> 409 H+ + 409 ADP + 409 phosphate + 22 L-glycine + 30 L-serine + 15 L-glutamate + 12 L-glutamine + 8 L-aspartate + 20 L-alanine + 10 L-asparagine + 19 L-arginine + 30 L-threonine + 3 L-cysteine + 4 L-tryptophan + 12 L-methionine + 30 L-leucine + 31 L-valine + 18 L-isoleucine + 16 L-lysine + 11 L-proline + 4 L-histidine + 8 L-phenylalanine + 13 L-tyrosine in the cytoplasm. r_KLMA_50433_subunit_degradation, no gene assigned.
- KLMA_50433_misf -> KLMA_50433_misf2 in the endoplasmic reticulum. KLMA_50433_cycle_accumulation, no gene assigned.
- KLMA_50433[Golgi] -> KLMA 50433 mature[Golgi] in the Golgi. KLMA_50433 Mature, no gene assigned.
- KLMA_50434_misf -> KLMA_50434_misf_G1 in the endoplasmic reticulum. KLMA_50434_ERAD2B, no gene assigned.
- KLMA_50434_misf_G1 -> KLMA_50434_misf_G2 in the endoplasmic reticulum. KLMA_50434_ER no real function3, no gene assigned.
- KLMA_50434_misf_G2 -> KLMA_50434_misf_G3 in the endoplasmic reticulum. KLMA_50434_ER no real function4, no gene assigned.
- KLMA_50434_misf_G3 -> KLMA_50434_misf_G4 in the endoplasmic reticulum. KLMA 50434 GPImisfoldII, no gene assigned.
- KLMA_50434_misf_G4 -> KLMA_50434_misf_G5 in the endoplasmic reticulum. KLMA_50434_Survaliancecplx formation of misfoled protein_Yos9p_Hrd3p_Hrd1p_Usa1p_Der1p, no gene assigned.
- KLMA 50434 misf G6 -> KLMA 50434 misfolding in the cytoplasm. KLMA 50434 ERAD sec Dsk2p Rad23p Uba1p complex, no gene assigned.
- KLMA 50434 misfolding -> KLMA 50434 subunit in the cytoplasm. KLMA_50434_degradation_misfolding_c, no gene assigned.
- 278 ATP + 278 H2O + KLMA 50434 subunit -> 278 H+ + 278 ADP + 278 phosphate + 11 L-glycine + 13 L-serine + 5 L-glutamate + 10 L-glutamine + 6 L-aspartate + 21 L-alanine + 7 L-asparagine + 8 L-arginine + 12 L-threonine + 5 L-cysteine + 4 L-tryptophan + 11 L-methionine + 28 L-leucine + 16 L-valine + 14 L-isoleucine + 10 L-lysine + 7 L-proline + 6 L-histidine + 9 L-phenylalanine + 12 L-tyrosine in the cytoplasm. r_KLMA_50434_subunit_degradation, no gene assigned.
- KLMA_50434_misf -> KLMA_50434_misf2 in the endoplasmic reticulum. KLMA_50434_cycle_accumulation, no gene assigned.
- KLMA_50434[Golgi] -> KLMA 50434 mature[Golgi] in the Golgi. KLMA_50434 Mature, no gene assigned.
- KLMA_50447_misf -> KLMA_50447_misf_G1 in the endoplasmic reticulum. KLMA_50447_ERAD2B, no gene assigned.
- KLMA_50447_misf_G1 -> KLMA_50447_misf_G2 in the endoplasmic reticulum. KLMA_50447_ER no real function3, no gene assigned.
- KLMA_50447_misf_G2 -> KLMA_50447_misf_G3 in the endoplasmic reticulum. KLMA_50447_ER no real function4, no gene assigned.
- KLMA_50447_misf_G3 -> KLMA_50447_misf_G4 in the endoplasmic reticulum. KLMA 50447 GPImisfoldII, no gene assigned.
- KLMA_50447_misf_G4 -> KLMA_50447_misf_G5 in the endoplasmic reticulum. KLMA 50447 sec Cue1p Ubc6p Ubc7p Hrd1p Hrd3p Der1p complex, no gene assigned.
- KLMA_50447_misf_G4 -> KLMA_50447_misf_G5 in the endoplasmic reticulum. KLMA_50447_ERADM2_sec_Cue1p_Ubc6p_Ubc7p_Doa10p_complex, no gene assigned.
- KLMA 50447 misf G6 -> KLMA 50447 misfolding in the cytoplasm. KLMA 50447 ERAD sec Dsk2p Rad23p Uba1p complex, no gene assigned.
- KLMA 50447 misfolding -> KLMA 50447 subunit in the cytoplasm. KLMA_50447_degradation_misfolding_c, no gene assigned.
- 79 ATP + 79 H2O + KLMA 50447 subunit -> 79 H+ + 79 ADP + 79 phosphate + 4 L-glycine + 6 L-serine + 5 L-glutamate + 2 L-glutamine + 3 L-aspartate + 8 L-alanine + 2 L-asparagine + 5 L-threonine + 3 L-methionine + 5 L-leucine + 7 L-valine + 2 L-isoleucine + 4 L-lysine + L-proline + 3 L-phenylalanine + 2 L-tyrosine in the cytoplasm. r_KLMA_50447_subunit_degradation, no gene assigned.
- KLMA_50447_misf -> KLMA_50447_misf2 in the endoplasmic reticulum. KLMA_50447_cycle_accumulation, no gene assigned.
- KLMA_50447[Golgi] -> KLMA 50447 mature[Golgi] in the Golgi. KLMA_50447 Mature, no gene assigned.
- KLMA 50469 peptide -> KLMA 50469 folding in the mitochondrion. KLMA_50469 folding into m, no gene assigned.
- KLMA 50469 folding -> KLMA 50469 misfolding in the mitochondrion. KLMA_50469 Misfolding, no gene assigned.
- KLMA 50469 misfolding -> KLMA 50469 subunit in the mitochondrion. KLMA_50469 Misfolding, no gene assigned.
- KLMA_50482_misf -> KLMA_50482_misf_G1 in the endoplasmic reticulum. KLMA_50482_ERAD2B, no gene assigned.
- KLMA_50482_misf_G1 -> KLMA_50482_misf_G2 in the endoplasmic reticulum. KLMA_50482_ER no real function3, no gene assigned.
- KLMA_50482_misf_G2 -> KLMA_50482_misf_G3 in the endoplasmic reticulum. KLMA_50482_ER no real function4, no gene assigned.
- KLMA_50482_misf_G3 -> KLMA_50482_misf_G4 in the endoplasmic reticulum. KLMA 50482 GPImisfoldII, no gene assigned.
- KLMA_50482_misf_G4 -> KLMA_50482_misf_G5 in the endoplasmic reticulum. KLMA_50482_Survaliancecplx formation of misfoled protein_Yos9p_Hrd3p_Hrd1p_Usa1p_Der1p, no gene assigned.
- KLMA 50482 misf G6 -> KLMA 50482 misfolding in the cytoplasm. KLMA 50482 ERAD sec Dsk2p Rad23p Uba1p complex, no gene assigned.
- KLMA 50482 misfolding -> KLMA 50482 subunit in the cytoplasm. KLMA_50482_degradation_misfolding_c, no gene assigned.
- 192 ATP + 192 H2O + KLMA 50482 subunit -> 192 H+ + 192 ADP + 192 phosphate + 13 L-glycine + 14 L-serine + L-glutamate + 2 L-glutamine + 3 L-aspartate + 16 L-alanine + 7 L-asparagine + 10 L-arginine + 11 L-threonine + 2 L-cysteine + 2 L-tryptophan + 3 L-methionine + 11 L-leucine + 15 L-valine + 11 L-isoleucine + 5 L-lysine + 2 L-proline + 2 L-histidine + 17 L-phenylalanine + 2 L-tyrosine in the cytoplasm. r_KLMA_50482_subunit_degradation, no gene assigned.
- KLMA_50482_misf -> KLMA_50482_misf2 in the endoplasmic reticulum. KLMA_50482_cycle_accumulation, no gene assigned.
- KLMA_50482[Golgi] -> KLMA 50482 mature[Golgi] in the Golgi. KLMA_50482 Mature, no gene assigned.
- KLMA 50493 peptide -> KLMA 50493 folding in the mitochondrion. KLMA_50493 folding into m, no gene assigned.
- KLMA 50493 folding -> KLMA 50493 misfolding in the mitochondrion. KLMA_50493 Misfolding, no gene assigned.
- KLMA 50493 misfolding -> KLMA 50493 subunit in the mitochondrion. KLMA_50493 Misfolding, no gene assigned.
- KLMA_50506_OG_M1_M9_misf -> KLMA_50506_OG_M1_M9_misf_G1 in the endoplasmic reticulum. KLMA 50506 OG M1 M9 ERAD2B, no gene assigned.
- KLMA_50506_OG_M1_M9_misf_G3 -> KLMA_50506_OG_M1_M9_misf_G4 in the endoplasmic reticulum. KLMA 50506 OG M1 M9 GPImisfoldII, no gene assigned.
- KLMA_50506_OG_M1_M9_misf_G4 -> KLMA_50506_OG_M1_M9_misf_G5 in the endoplasmic reticulum. KLMA_50506_OG_M1_M9_Survaliancecplx formation of misfoled protein_Yos9p_Hrd3p_Hrd1p_Usa1p_Der1p, no gene assigned.
- KLMA 50506 misfolding -> KLMA 50506 subunit in the cytoplasm. KLMA_50506_degradation_misfolding_c, no gene assigned.